One subsystem of Lactobacillus acidipiscis DSM 15836 (Tjmoutinho/Lactobacillus), a genome-scale metabolic model of Ligilactobacillus acidipiscis DSM 15836: 4 reactions and 5 genes.
The model file names no subsystems; reactions are grouped by the subsystem or pathway that their identifiers have in BiGG, VMH, KEGG or MetaCyc, so a group may be only a fragment of its pathway.

reaction | equation | compartment | EC | gene rule | PMID
N-Formyl-L-aspartate amidohydrolase | H2O + N-Formyl-L-aspartate <-> L-Aspartate + Formate | cytosol | 3.5.1.15, 3.5.1.8 | 1423716_._3_._peg_._354 | -
Imidazole acetaldehyde:NAD+ oxidoreductase | H2O + NAD + Imidazole acetaldehyde -> NADH + 2 H+ + 4-Imidazoleacetate | cytosol | 1.2.1.3 | 1423716_._3_._peg_._221 | -
D-erythro-1-(Imidazol-4-yl)glycerol 3-phosphate hydro-lyase | D-erythro-imidazol-glycerol-phosphate -> H2O + imidazole acetol-phosphate | cytosol | 4.2.1.19 | 1423716_._3_._peg_._2355 or 1423716_._3_._peg_._2385 | -
5-Formiminotetrahydrofolate:L-glutamate N-formiminotransferase | L-Glutamate + 5-Formiminotetrahydrofolate <-> Tetrahydrofolate + N-Formimino-L-glutamate | cytosol | 2.1.2.5 | 1423716_._3_._peg_._42 | -

Genes: 1423716_._3_._peg_._354, 1423716_._3_._peg_._221, 1423716_._3_._peg_._2355, 1423716_._3_._peg_._2385, 1423716_._3_._peg_._42

Subsystem: Histidine metabolism